Gut microbiome atlas model msp_0554: Cyanoamino acid metabolism
Organism: Anaerostipes hadrus 2 (metagenomic species pangenome msp_0554)
5 reactions.
The model file names no subsystems; reactions are grouped by the subsystem or pathway that their identifiers have in BiGG, VMH, KEGG or MetaCyc, so a group may be only a fragment of its pathway.

1. gamma-Amino-gamma-cyanobutanoate aminohydrolase (rxn01377), EC 3.5.5.1
   NH3 + L-Glutamate -> 2 H2O + H+ + 4-Amino-4-cyanobutanoic acid  (cytosol)

2. amygdalin beta-glucosidase (rxn02139), EC 3.2.1.117
   H2O + (R)-Amygdalin -> D-Glucose + (R)-Prunasin  (cytosol)

3. (R)-Prunasin beta-D-glucohydrolase (rxn01860), EC 3.2.1.118
   H2O + (R)-Prunasin -> D-Glucose + Mandelonitrile  (cytosol)

4. alpha-Aminopropiononitrile aminohydrolase (rxn02525), EC 3.5.5.1
   NH3 + Alanine -> 2 H2O + H+ + alpha-Aminopropiononitrile  (cytosol)

5. nitrilase (rxn09519), EC 3.5.5.1
   NH3 + L-Alanine -> 2 H2O + H+ + alpha-Aminopropiononitrile  (cytosol)